One subsystem of Model Exported from COBRA Toolbox (hongzhonglu/yeast_GEM_multi_omics_analysis), a genome-scale metabolic model of Saccharomyces cerevisiae S288C: 31 reactions and 18 genes.

1. acyl-CoA:sterol acyltransferase (oleoyl-CoA:ergosterol), ER membrane
   oleoyl-CoA + ergosterol -> CoA + ergosteryl oleate  (cytoplasm)
   Genes: ARE1 or ARE2
   Note: rxnDirection curated (PR #227)

2. C-s24 sterol reductase
   ergosta-5,7,22,24(28)-tetraen-3beta-ol + H+ + NADPH -> ergosterol + NADP(+)  (cytoplasm)
   Genes: ERG4

3. lanosterol synthase
   (S)-2,3-epoxysqualene -> lanosterol  (cytoplasm)
   Genes: ERG7

4. cytochrome P450 lanosterol 14-alpha-demethylase (NADP)
   2 H+ + lanosterol + 3 NADPH + 3 oxygen -> 4,4-dimethyl-5alpha-cholesta-8,14,24-trien-3beta-ol + formate + 4 H2O + 3 NADP(+)  (cytoplasm)
   Genes: ERG11 and NCP1

5. C-14 sterol reductase
   4,4-dimethyl-5alpha-cholesta-8,14,24-trien-3beta-ol + H+ + NADPH -> 14-demethyllanosterol + NADP(+)  (cytoplasm)
   Genes: ERG24

6. C-4 sterol methyl oxidase (4,4-dimethylzymosterol)
   14-demethyllanosterol + 5 H+ + 3 oxygen + 6 Ferrocytochrome b5 -> 4beta-methylzymosterol-4alpha-carboxylic acid + 4 H2O + 6 Ferricytochrome b5  (cytoplasm)
   Genes: ERG25
   Note: model.S(601,217) curated (PR #222)

7. C-3 sterol dehydrogenase (4-methylzymosterol)
   4beta-methylzymosterol-4alpha-carboxylic acid + NAD -> 3-dehydro-4-methylzymosterol + CO2 + NADH  (cytoplasm)
   Genes: ERG26
   Note: model.S(601,211) curated (PR #222)

8. C-3 sterol keto reductase (4-methylzymosterol)
   3-dehydro-4-methylzymosterol + H+ + NADPH -> 4alpha-methylzymosterol + NADP(+)  (cytoplasm)
   Genes: ERG27

9. C-4 methyl sterol oxidase
   4alpha-methylzymosterol + H+ + NADPH + oxygen -> H2O + NADP(+) + zymosterol intermediate 1a  (cytoplasm)
   Genes: ERG25

10. C-3 sterol dehydrogenase
   NADP(+) + zymosterol intermediate 1c -> CO2 + NADPH + zymosterol intermediate 2  (cytoplasm)
   Genes: ERG26
   Note: model.S(601,210) curated (PR #222)

11. C-3 sterol keto reductase (zymosterol)
   H+ + NADPH + zymosterol intermediate 2 -> NADP(+) + zymosterol  (cytoplasm)
   Genes: ERG27

12. S-adenosyl-methionine delta-24-sterol-c-methyltransferase
   S-adenosyl-L-methionine + zymosterol -> fecosterol + H+ + S-adenosyl-L-homocysteine  (cytoplasm)
   Genes: ERG6

13. C-8 sterol isomerase
   fecosterol -> episterol  (cytoplasm)
   Genes: ERG2

14. C-5 sterol desaturase
   episterol + H+ + NADPH + oxygen -> ergosta-5,7,24(28)-trien-3beta-ol + 2 H2O + NADP(+)  (cytoplasm)
   Genes: ERG3

15. C-22 sterol desaturase (NADP)
   ergosta-5,7,24(28)-trien-3beta-ol + H+ + NADPH + oxygen -> ergosta-5,7,22,24(28)-tetraen-3beta-ol + 2 H2O + NADP(+)  (cytoplasm)
   Genes: ERG5

16. cholestenol delta-isomerase, lumped reaction
   oxygen + S-adenosyl-L-methionine + zymosterol -> ergosta-5,7,22,24(28)-tetraen-3beta-ol + H+ + 2 H2O + S-adenosyl-L-homocysteine  (cytoplasm)

17. C-4 methyl sterol oxidase
   H+ + NADPH + oxygen + zymosterol intermediate 1a -> 2 H2O + NADP(+) + zymosterol intermediate 1b  (cytoplasm)
   Genes: ERG25

18. C-4 methyl sterol oxidase
   NADPH + oxygen + zymosterol intermediate 1b -> H2O + NADP(+) + zymosterol intermediate 1c  (cytoplasm)
   Genes: ERG25
   Note: model.S(601,216) curated (PR #222)

19. squalene epoxidase (NAD)
   H+ + NADH + oxygen + squalene -> (S)-2,3-epoxysqualene + H2O + NAD  (cytoplasm)
   Genes: ERG1

20. squalene epoxidase (NADP)
   H+ + NADPH + oxygen + squalene -> (S)-2,3-epoxysqualene + H2O + NADP(+)  (cytoplasm)
   Genes: ERG1

21. squalene synthase
   2 farnesyl diphosphate + H+ + NADPH -> 2 diphosphate + NADP(+) + squalene  (cytoplasm)
   Genes: ERG9

22. ergosteryl ester hydrolase (16:1), lipid particle
   ergosteryl palmitoleate + H2O -> ergosterol + H+ + palmitoleate  (cytoplasm)
   Genes: TGL1 or YEH1

23. ergosteryl ester hydrolase (18:1), lipid particle
   H2O + ergosteryl oleate -> ergosterol + H+ + oleate  (cytoplasm)
   Genes: TGL1 or YEH1

24. episteryl ester hydrolase (16:1), lipid particle
   H2O + episteryl palmitoleate -> H+ + palmitoleate + episterol  (cytoplasm)
   Genes: YEH1

25. episteryl ester hydrolase (18:1), lipid particle
   H2O + episteryl oleate -> H+ + oleate + episterol  (cytoplasm)
   Genes: YEH1

26. fecosteryl ester hydrolase (16:1), lipid particle
   H2O + fecosteryl palmitoleate -> fecosterol + H+ + palmitoleate  (cytoplasm)
   Genes: YEH1

27. fecosteryl ester hydrolase (18:1), lipid particle
   H2O + fecosteryl oleate -> fecosterol + H+ + oleate  (cytoplasm)
   Genes: YEH1

28. lanosteryl ester hydrolase (16:1), lipid particle
   H2O + lanosteryl palmitoleate -> H+ + palmitoleate + lanosterol  (cytoplasm)
   Genes: YEH1

29. lanosteryl ester hydrolase (18:1), lipid particle
   H2O + lanosteryl oleate -> H+ + oleate + lanosterol  (cytoplasm)
   Genes: YEH1

30. zymosteryl ester hydrolase (16:1), lipid particle
   H2O + zymosteryl palmitoleate -> H+ + zymosterol + palmitoleate  (cytoplasm)
   Genes: YEH1

31. zymosteryl ester hydrolase (18:1), lipid particle
   H2O + zymosteryl oleate -> H+ + zymosterol + oleate  (cytoplasm)
   Genes: YEH1

Genes: ARE1, ARE2, ERG24, ERG5, ERG26, ERG27, ERG25, ERG3, ERG2, ERG4, ERG11, NCP1, ERG7, ERG6, ERG1, ERG9, TGL1, YEH1

Subsystem: Steroid biosynthesis